Cyanoamino acid metabolism - Neisseria meningitidis 053442 (serogroup C)
KEGG pathway nmn00460
Organism: Neisseria meningitidis 053442 (serogroup C) (Prokaryotes > Bacteria > Betaproteobacteria > Neisseria)
Derived from the reference map by orthology, which does not show that the pathway is active here.
Class: Metabolism > Metabolism of other amino acids

Reactions
- L-Asparagine => L-Aspartate. L-Asparagine + H2O <=> L-Aspartate + Ammonia (R00485, EC 3.5.1.1). Catalysed by L-asparaginase: ans (NMCC_1601).
- 3-Cyano-L-alanine => gamma-Glutamyl-beta-cyanoalanine. 3-Cyano-L-alanine + L-Glutamate <=> gamma-Glutamyl-beta-cyanoalanine + H2O (R03970, EC 2.3.2.2). Catalysed by gamma-glutamyltranspeptidase / glutathione hydrolase: ggt (NMCC_0973).
- 3-Aminopropiononitrile => gamma-Glutamyl-beta-aminopropiononitrile. 3-Aminopropiononitrile + L-Glutamate <=> gamma-Glutamyl-beta-aminopropiononitrile + H2O (R03971, EC 2.3.2.2). Catalysed by gamma-glutamyltranspeptidase / glutathione hydrolase: ggt.
- Glycine <=> L-Serine. 5,10-Methylenetetrahydrofolate + Glycine + H2O <=> Tetrahydrofolate + L-Serine (R00945, EC 2.1.2.1). Catalysed by glycine hydroxymethyltransferase: glyA (NMCC_0971).
